L-cysteine biosynthesis III (from L-homocysteine) in an organism or community that the file does not name
Subsystem of Gallimonas_sp944367465_corn_gapFilled_adapted (ParkinsonLab/Chicken_microbiome), a genome-scale metabolic model of an organism or community that the file does not name. It holds 6 reactions and 2 genes.

1. L-cystathionine cysteine-lyase (deaminating; 2-oxobutanoate-forming) (rxn00742_c0), EC 4.4.1.1, 4.2.1.15
   H2O + Cystathionine → NH3 + 2-Oxobutyrate + L-Cysteine  (cytosol)
   Genes: k141_439_6373_7644

2. L-Cysteine hydrogen-sulfide-lyase (deaminating; pyruvate-forming) (rxn00566_c0), EC 4.4.1.13, 4.4.1.6, 4.4.1.8
   H2O + L-Cysteine → H+ + NH3 + Pyruvate + H2S  (cytosol)
   Genes: k141_439_6373_7635
   KEGG R00782; MetaNetX MNXR96994

3. L-Cystine L-Cysteine-lyase (deaminating) (rxn01735_c0), EC 4.4.1.13, 4.4.1.6, 4.4.1.8
   H2O + L-Cystine ⇌ NH3 + Pyruvate + Thiocysteine  (cytosol)
   Genes: k141_439_6373_7635
   KEGG R02408; MetaNetX MNXR96943

4. Selenomethionine methanethiol-lyase (deaminating) (rxn03263_c0), EC 4.4.1.11
   H2O + Selenomethionine ⇌ NH3 + 2-Oxobutyrate + Methaneselenol  (cytosol)
   Genes: k141_439_6373_7635
   KEGG R04770; MetaNetX MNXR109104

5. Selenocystathionine Lysteine-lyase (deaminating) (rxn03374_c0), EC 4.4.1.1, 4.2.1.15
   H2O + Selenocystathionine ⇌ NH3 + 2-Oxobutyrate + Selenocysteine  (cytosol)
   Genes: k141_439_6373_7644
   KEGG R04930; MetaNetX MNXR104315

6. 2-Aminobut-2-enoate aminohydrolase (spontaneous) (rxn14167_c0), EC 4.4.1.11
   H2O + 2-Aminobut-2-enoate → NH3 + 2-Oxobutyrate  (cytosol)
   Genes: k141_439_6373_7635
   KEGG R08637; MetaNetX MNXR112157